AGORA2 Blautia nov ERR1203955: Nucleotide interconversion
Organism: Blautia nov ERR1203955
40 reactions and 32 genes.

1. Adenylate Kinase, EC 2.7.4.3
   AMP + ATP ⇌ 2 ADP  (cytosol)
   Genes: ERR1203955.contigs.RAST.CDS.889

2. ADPribose Diphosphatase, EC 3.6.1.13
   ADPribose + H2O → AMP + 2 H+ + alpha-D-Ribose 5-phosphate  (cytosol)
   Genes: ERR1203955.contigs.RAST.CDS.2116

3. Adenylosuccinate Synthase, EC 6.3.4.4
   L-aspartate + GTP + IMP → N6-(1,2-Dicarboxyethyl)-AMP + GDP + 2 H+ + phosphate  (cytosol)
   Genes: ERR1203955.contigs.RAST.CDS.1622

4. 3, 5-Bisphosphate Nucleotidase, EC 3.1.3.7, 3.1.3.97
   H2O + adenosine 3,5-bismonophosphate(4-) → AMP + phosphate  (cytosol)

5. ATPcytidine 5-Phosphotransferase, EC 2.7.1.213, 2.7.1.48
   ATP + Cytidine → ADP + CMP + H+  (cytosol)
   Genes: ERR1203955.contigs.RAST.CDS.3157

6. cytidine kinase (GTP), EC 2.7.1.213, 2.7.1.48
   Cytidine + GTP → CMP + GDP + H+  (cytosol)
   Genes: ERR1203955.contigs.RAST.CDS.3157

7. ITPcytidine 5-phosphotransferase, EC 2.7.4.14
   Cytidine + ITP(3-) → CMP + H+ + IDP(3-)  (cytosol)
   Genes: ERR1203955.contigs.RAST.CDS.3208 or ERR1203955.contigs.RAST.CDS.2919 or ERR1203955.contigs.RAST.CDS.1765 or ERR1203955.contigs.RAST.CDS.2847 or ERR1203955.contigs.RAST.CDS.3123

8. Cytidylate Kinase (CMP), EC 2.7.4.14, 2.7.4.25
   ATP + CMP ⇌ ADP + CDP  (cytosol)
   Genes: ERR1203955.contigs.RAST.CDS.3208 or ERR1203955.contigs.RAST.CDS.2919 or ERR1203955.contigs.RAST.CDS.1765 or ERR1203955.contigs.RAST.CDS.2847 or ERR1203955.contigs.RAST.CDS.3123

9. Cytidylate Kinase (dCMP), EC 2.7.4.13, 2.7.4.14, 2.7.4.25
   ATP + dCMP ⇌ ADP + dCDP  (cytosol)
   Genes: ERR1203955.contigs.RAST.CDS.1765 or ERR1203955.contigs.RAST.CDS.2919 or ERR1203955.contigs.RAST.CDS.3208 or ERR1203955.contigs.RAST.CDS.2847 or ERR1203955.contigs.RAST.CDS.3123

10. Deoxyguanylate Kinase (dGMP:ATP), EC 2.7.4.12, 2.7.4.13, 2.7.4.8
   ATP + dGMP ⇌ ADP + dGDP  (cytosol)
   Genes: ERR1203955.contigs.RAST.CDS.990 or ERR1203955.contigs.RAST.CDS.2817

11. Deoxyuridine Phosphorylase, EC 2.4.2.1, 2.4.2.2, 2.4.2.3, 2.4.2.4
   Deoxyuridine + phosphate ⇌ 2-Deoxy-D-ribose 1-phosphate + uracil  (cytosol)
   Genes: ERR1203955.contigs.RAST.CDS.613

12. IMP Dehydrogenase, EC 1.1.1.205
   H2O + IMP + NAD+ → H+ + NADH + Xanthosine 5-phosphate  (cytosol)
   Genes: ERR1203955.contigs.RAST.CDS.1947 or ERR1203955.contigs.RAST.CDS.637

13. GMP Synthase, EC 6.3.5.2
   ATP + L-glutamine + H2O + Xanthosine 5-phosphate → AMP + L-glutamate + GMP + 2 H+ + Diphosphate  (cytosol)
   Genes: ERR1203955.contigs.RAST.CDS.2376

14. Guanylate Kinase (GMP:ATP), EC 2.7.4.8
   ATP + GMP ⇌ ADP + GDP  (cytosol)
   Genes: ERR1203955.contigs.RAST.CDS.990 or ERR1203955.contigs.RAST.CDS.2817

15. guanylate kinase (GMPdATP), EC 2.7.4.8
   dATP + GMP ⇌ dADP + GDP  (cytosol)
   Genes: ERR1203955.contigs.RAST.CDS.990 or ERR1203955.contigs.RAST.CDS.2817

16. ATP:AMP Phosphotransferase Ec:2.7.4.11
   ATP + dAMP(2-) ⇌ ADP + dADP  (cytosol)
   Genes: ERR1203955.contigs.RAST.CDS.889

17. 5-Nucleotidase (GMP), EC 3.1.3.5
   GMP + H2O → Guanosine + phosphate  (cytosol)
   Genes: ERR1203955.contigs.RAST.CDS.2404 or ERR1203955.contigs.RAST.CDS.2554 or ERR1203955.contigs.RAST.CDS.2553

18. 5-Nucleotidase (XMP), EC 3.1.3.5
   H2O + Xanthosine 5-phosphate → phosphate + xanthosine  (cytosol)
   Genes: ERR1203955.contigs.RAST.CDS.2553 or ERR1203955.contigs.RAST.CDS.2554 or ERR1203955.contigs.RAST.CDS.2404

19. Purine-Nucleoside Phosphorylase (Xanthosine), EC 2.4.2.-, 2.4.2.1
   phosphate + xanthosine ⇌ alpha-D-Ribose 1-phosphate + Xanthine  (cytosol)
   Genes: ERR1203955.contigs.RAST.CDS.613

20. Purine-Nucleoside Phosphorylase (Adenosine), EC 2.4.2.1
   Adenosine + phosphate ⇌ Adenine + alpha-D-Ribose 1-phosphate  (cytosol)
   Genes: ERR1203955.contigs.RAST.CDS.613

21. adenine deaminase, EC 3.5.4.2
   Adenine + H2O + H+ → Hypoxanthine + Ammonium  (cytosol)
   Genes: ERR1203955.contigs.RAST.CDS.1242

22. hypoxanthine dehydrogenase, EC 1.17.1.4
   H2O + Hypoxanthine + NAD+ → H+ + NADH + Xanthine  (cytosol)
   Genes: (ERR1203955.contigs.RAST.CDS.2542 or ERR1203955.contigs.RAST.CDS.3232 or ERR1203955.contigs.RAST.CDS.3234) or (ERR1203955.contigs.RAST.CDS.3264 or ERR1203955.contigs.RAST.CDS.3231) or ERR1203955.contigs.RAST.CDS.3230

23. Nucleoside-Diphosphate Kinase (ATP:GDP), EC 2.7.4.6
   ATP + GDP ⇌ ADP + GTP  (cytosol)

24. Nucleoside-Diphosphate Kinase (ATP:UDP), EC 2.7.4.6
   ATP + UDP ⇌ ADP + UTP  (cytosol)

25. CTP Synthase (NH3), EC 6.3.4.2
   ATP + Ammonium + UTP → ADP + CTP + 2 H+ + phosphate  (cytosol)
   Genes: ERR1203955.contigs.RAST.CDS.3286

26. ribonucleoside-triphosphate reductase (CTP), EC 1.17.4.2
   CTP + Reduced thioredoxin → dCTP + H2O + Oxidized thioredoxin  (cytosol)
   Genes: ERR1203955.contigs.RAST.CDS.1980 or ERR1203955.contigs.RAST.CDS.1944

27. UTPcytidine 5-phosphotransferase, EC 2.7.1.48
   Cytidine + UTP → CMP + H+ + UDP  (cytosol)
   Genes: ERR1203955.contigs.RAST.CDS.3157

28. ribonucleoside-triphosphate reductase (UTP), EC 1.17.4.2
   Reduced thioredoxin + UTP → dUTP + H2O + Oxidized thioredoxin  (cytosol)
   Genes: ERR1203955.contigs.RAST.CDS.1944 or ERR1203955.contigs.RAST.CDS.1980

29. 5-Nucleotidase (dAMP), EC 3.1.3.5, 3.1.3.89
   dAMP(2-) + H2O → 2-deoxyadenosine + phosphate  (cytosol)
   Genes: ERR1203955.contigs.RAST.CDS.2404 or ERR1203955.contigs.RAST.CDS.2554 or ERR1203955.contigs.RAST.CDS.2553

30. 5-Nucleotidase (AMP), EC 3.1.3.5
   AMP + H2O → Adenosine + phosphate  (cytosol)
   Genes: ERR1203955.contigs.RAST.CDS.2554 or ERR1203955.contigs.RAST.CDS.2404 or ERR1203955.contigs.RAST.CDS.2553

31. 5-Nucleotidase (dGMP), EC 3.1.3.5, 3.1.3.89
   dGMP + H2O → Deoxyguanosine + phosphate  (cytosol)
   Genes: ERR1203955.contigs.RAST.CDS.2554 or ERR1203955.contigs.RAST.CDS.2553 or ERR1203955.contigs.RAST.CDS.2404

32. ribonucleoside-triphosphate reductase (ATP), EC 1.17.4.2
   ATP + Reduced thioredoxin → dATP + H2O + Oxidized thioredoxin  (cytosol)
   Genes: ERR1203955.contigs.RAST.CDS.1980 or ERR1203955.contigs.RAST.CDS.1944

33. ribonucleoside-triphosphate reductase (GTP), EC 1.17.4.2
   GTP + Reduced thioredoxin → dGTP + H2O + Oxidized thioredoxin  (cytosol)
   Genes: ERR1203955.contigs.RAST.CDS.1944 or ERR1203955.contigs.RAST.CDS.1980

34. Nucleoside triphosphate tripolyhydrolase, EC 3.1.5.1
   dGTP + H2O → Deoxyguanosine + triphosphate(5-)  (cytosol)
   Genes: ERR1203955.contigs.RAST.CDS.3162

35. adenylate kinase (Inorganic triphosphate), EC 2.7.4.3
   AMP + triphosphate(5-) ⇌ ADP + Diphosphate  (cytosol)
   Genes: ERR1203955.contigs.RAST.CDS.889

36. Sulfate Adenylyltransferase, EC 2.7.7.4
   ATP + H+ + sulfate → 5-adenylyl sulfate(2-) + Diphosphate  (cytosol)
   Genes: ERR1203955.contigs.RAST.CDS.2724 or ERR1203955.contigs.RAST.CDS.2725

37. Thymidylate Synthase, EC 2.1.1.45
   dUMP + 5,10-Methylenetetrahydrofolate → 7,8-Dihydrofolate + dTMP  (cytosol)
   Genes: ERR1203955.contigs.RAST.CDS.620

38. DTMP Kinase, EC 2.7.4.12, 2.7.4.13, 2.7.4.9
   ATP + dTMP → ADP + dTDP  (cytosol)

39. Nucleoside-Diphosphate Kinase (ATP:dTDP), EC 2.7.4.6
   ATP + dTDP ⇌ ADP + dTTP  (cytosol)

40. UMP Kinase, EC 2.7.4.14, 2.7.4.22, 2.7.4.4
   ATP + UMP ⇌ ADP + UDP  (cytosol)

Genes: ERR1203955.contigs.RAST.CDS.1242, ERR1203955.contigs.RAST.CDS.889, ERR1203955.contigs.RAST.CDS.2116, ERR1203955.contigs.RAST.CDS.1622, ERR1203955.contigs.RAST.CDS.3286, ERR1203955.contigs.RAST.CDS.3157, ERR1203955.contigs.RAST.CDS.3208, ERR1203955.contigs.RAST.CDS.2919, ERR1203955.contigs.RAST.CDS.1765, ERR1203955.contigs.RAST.CDS.2847, ERR1203955.contigs.RAST.CDS.3123, ERR1203955.contigs.RAST.CDS.990, ERR1203955.contigs.RAST.CDS.2817, ERR1203955.contigs.RAST.CDS.613, ERR1203955.contigs.RAST.CDS.2376, ERR1203955.contigs.RAST.CDS.2542, ERR1203955.contigs.RAST.CDS.3232, ERR1203955.contigs.RAST.CDS.3234, ERR1203955.contigs.RAST.CDS.3264, ERR1203955.contigs.RAST.CDS.3231, ERR1203955.contigs.RAST.CDS.3230, ERR1203955.contigs.RAST.CDS.1947, ERR1203955.contigs.RAST.CDS.637, ERR1203955.contigs.RAST.CDS.2553, ERR1203955.contigs.RAST.CDS.2554, ERR1203955.contigs.RAST.CDS.2404, ERR1203955.contigs.RAST.CDS.3162, ERR1203955.contigs.RAST.CDS.1980, ERR1203955.contigs.RAST.CDS.1944, ERR1203955.contigs.RAST.CDS.2724, ERR1203955.contigs.RAST.CDS.2725, ERR1203955.contigs.RAST.CDS.620